Folate biosynthesis in an organism or community that the file does not name
Subsystem of L_paracasei (behzadk/ParaGEM), a genome-scale metabolic model of an organism or community that the file does not name. It holds 3 reactions.
The model file names no subsystems; reactions are grouped by the subsystem or pathway that their identifiers have in BiGG, VMH, KEGG or MetaCyc, so a group may be only a fragment of its pathway.

1. Dihydroneopterin aldolase
   Dihydroneopterin → Glycolaldehyde + 2 Amino 4 hydroxy 6 hydroxymethyl 7 8 dihydropteridine  (cytosol)

2. Dihydropteroate synthase
   4-Aminobenzoate + 2 Amino 4 hydroxy 6 hydroxymethyl 7 8 dihydropteridine → Dihydropteroate + H2O  (cytosol)

3. PABB, EC 2.6.1.85
   Chorismate + Ammonium → 4-amino-4-deoxychorismate + H2O  (cytosol)